Cardiolipin Biosynthesis CL(i-14:0/16:0/21:0/25:0) (SMP0235741)

Organism: Homo sapiens
Category: Metabolite Pathway / Metabolic

Reactions among these elements:
1. Dihydroxyacetone phosphate + NADH => Glycerol 3-phosphate + NAD; enzyme: Glycerol-3-phosphate dehydrogenase [NAD(+)], cytoplasmic (GPD1)
2. Isotetradecanoyl-CoA + Glycerol 3-phosphate => Coenzyme A + LysoPA(i-14:0/0:0); enzyme: Glycerol-3-phosphate acyltransferase (GPAM)

Proteins:
Glycerol-3-phosphate dehydrogenase [NAD(+)], cytoplasmic (GPD1, P21695); 1-Acyl-sn-glycerol-3-phosphate acyltransferase epsilon (AGPAT5, Q9NUQ2); Phosphatidate cytidylyltransferase 2 (CDS2, O95674); CDP-diacylglycerol--glycerol-3-phosphate 3-phosphatidyltransferase, mitochondrial (PGS1, Q32NB8); Phosphatidylglycerophosphatase and protein-tyrosine phosphatase 1 (PTPMT1, Q8WUK0); Cardiolipin synthase (CRLS1, Q9UJA2); Glycerol-3-phosphate acyltransferase

Genes in the diagram:
GPAM

Metabolites:
Coenzyme A; Cytidine monophosphate; Cytidine triphosphate; Dihydroxyacetone phosphate; Glycerol 3-phosphate; Hydrogen Ion; Isotetradecanoyl-CoA; LysoPA(i-14:0/0:0); NAD; NADH; PG(16:0/16:0); Phosphate; Pyrophosphate; Water

Summary:
Cardiolipin (CL) is an important component of the inner mitochondrial membrane where it constitutes about 20% of the total lipid composition. It is essential for the optimal function of numerous enzymes that are involved in mitochondrial energy metabolism (Wikipedia). Cardiolipin biosynthesis occurs mainly in the mitochondria, but there also exists an alternative synthesis route for CDP-diacylglycerol that takes place in the endoplasmic reticulum. This second route may supplement this pathway. All membrane-localized enzymes are coloured dark green in the image. First, dihydroxyacetone phosphate (or glycerone phosphate) from glycolysis is used by the cytosolic enzyme glycerol-3-phosphate dehydrogenase [NAD(+)] to synthesize sn-glycerol 3-phosphate. Second, the mitochondrial outer membrane enzyme glycerol-3-phosphate acyltransferase esterifies an acyl-group to the sn-1 position of sn-glycerol 3-phosphate to form 1-acyl-sn-glycerol 3-phosphate (lysophosphatidic acid or LPA). Third, the enzyme 1-acyl-sn-glycerol-3-phosphate acyltransferase converts LPA into phosphatidic acid (PA or 1,2-diacyl-sn-glycerol 3-phosphate) by esterifying an acyl-group to the sn-2 position of the glycerol backbone. PA is then transferred to the inner mitochondrial membrane to continue cardiolipin synthesis. Fourth, magnesium-dependent phosphatidate cytidylyltransferase catalyzes the conversion of PA into CDP-diacylglycerol. Fifth, CDP-diacylglycerol--glycerol-3-phosphate 3-phosphatidyltransferase synthesizes phosphatidylglycerophosphate (PGP). Sixth, phosphatidylglycerophosphatase and protein-tyrosine phosphatase dephosphorylates PGP to form phosphatidylglycerol (PG). Last, cardiolipin synthase catalyzes the synthesis of cardiolipin by transferring a phosphatidyl group from a second CDP-diacylglycerol to PG. It requires a divalent metal cation cofactor.

References:
PMID 16678169, PMID 21173190, PMID 22409430, PMID 16460752, PMID 24549054, PMID 7772607, PMID 14702039, PMID 17974005